Glutamate metabolism in Escherichia coli DEC11A
Subsystem of AGORA2 Escherichia coli DEC11A, a genome-scale metabolic model of Escherichia coli DEC11A, version 2.01. It holds 13 reactions and 21 genes.

- D-Glutamate <-> 5-Oxo-D-proline + H2O in the cytosol. D-Glutamate hydro-lyase (cyclizing), encoded by BE91_RS10355.
- D-Glutamate <-> L-glutamate in the cytosol. glutamate racemase (EC 5.1.1.3), encoded by 868186.3.4593.peg.
- 4-Aminobutanoate + 2-Oxoglutarate <-> L-glutamate + Succinic semialdehyde in the cytosol. 4-aminobutyrate transaminase (EC 2.6.1.19), encoded by BE91_RS10000 or BE91_RS16980.
- 2-Oxoglutarate + L-alanine <-> L-glutamate + Pyruvate in the cytosol. L-Alanine Transaminase (EC 2.6.1.2), encoded by 868186.3.2652.peg.
- ATP + L-glutamate + H+ <-> ADP + L-Glutamyl 1-phosphate in the cytosol. ATP:L-glutamate 1-phosphotransferase, encoded by BE91_RS08565 or WP_000111269.1.
- ATP + L-glutamate + Ammonium -> ADP + L-glutamine + H+ + phosphate in the cytosol. Glutamine Synthetase (EC 6.3.1.2), encoded by 868186.3.4481_18.peg.
- L-glutamine + H2O -> L-glutamate + Ammonium in the cytosol. glutaminase (EC 1.4.1.13, 1.4.7.1, 3.5.1.2, 3.5.1.38, 4.3.3.6, 6.3.4.2, 6.3.5.2, 6.3.5.4, 6.3.5.5), encoded by 868186.3.1849.peg or 868186.3.409.peg.
- L-glutamate + H+ -> 4-Aminobutanoate + CO2 in the cytosol. Glutamate Decarboxylase (EC 4.1.1.15), encoded by (BE91_RS15920 or BE91_RS05195) or (WP_000978651.1 or WP_001295380.1).
- L-glutamate + H2O + NADP+ <-> 2-Oxoglutarate + H+ + NADPH + Ammonium in the cytosol. glutamate dehydrogenase (NADP) (EC 1.4.1.4), encoded by 868186.3.2091_8.peg.
- 2 L-glutamate + NADP+ <-> 2-Oxoglutarate + L-glutamine + H+ + NADPH in the cytosol. L-Glutamate:NADP+ oxidoreductase (transaminating) (EC 1.4.1.13), encoded by (BE91_RS10295 or BE91_RS06605) and BE91_RS06610.
- 2-Oxoglutarate + L-glutamine + H+ + NADH -> 2 L-glutamate + NAD+ in the cytosol. glutamate synthase (NADH2) (EC 1.4.1.13), encoded by 868186.3.3823_1.peg or 868186.3.3824_2.peg.
- 1-Pyrroline-5-carboxylate + 2 H2O + NAD+ -> L-glutamate + H+ + NADH in the cytosol. 1-pyrroline-5-carboxylate dehydrogenase (EC 1.5.1.12), encoded by BE91_RS18775.
- L-Glutamate 5-semialdehyde + H2O + NAD+ -> L-glutamate + 2 H+ + NADH in the cytosol. 1-pyrroline-5-carboxylate dehydrogenase (EC 1.5.1.12), encoded by BE91_RS18775.